M1_S149.asm1 (Gibbons-Lab/2023_cdiff_venturelli): Redox Metabolism
Organism: an organism or community that the file does not name
3 reactions and 1 gene.
The model file names no subsystems; reactions are grouped by the subsystem or pathway that their identifiers have in BiGG, VMH, KEGG or MetaCyc, so a group may be only a fragment of its pathway.

1. Formyl coa hydrolase (FCOAH2), EC 3.1.2.10
   Formyl-CoA(4-) + H2O → CoA + Formate + H+  (cytosol)

2. CMCBTFL
   Carboxymycobactin T (R=8 carbon, final carbon is carboxyl group) [cytosol] + Iron (Fe3+) [extracellular space] → Iron(III) chelated carboxymycobactin T (R=8 carbon, final carbon is carboxyl group) [cytosol]
   Genes: M1_S149_k141_175_239

3. CMCBTFU
   Iron(III) chelated carboxymycobactin T (R=8 carbon, final carbon is carboxyl group) → Carboxymycobactin T (R=8 carbon, final carbon is carboxyl group) + Iron (Fe3+) + H+  (cytosol)
   Genes: M1_S149_k141_175_239